A KEGG organism pathway
Organism: Salmonella enterica subsp. enterica serovar Paratyphi A ATCC9150 (Prokaryotes > Bacteria > Enterobacteria > Salmonella)
Projected from a reference pathway through KEGG orthologs, so not all of it need apply to this organism.

[Reaction sequence 1 (genes listed for only part of it)]
1. 3,4-Dihydroxyphenylacetate => 2-Hydroxy-5-carboxymethylmuconate semialdehyde. 3,4-Dihydroxyphenylacetate + Oxygen <=> 2-Hydroxy-5-carboxymethylmuconate semialdehyde (R03303, EC 1.13.11.15). Catalysed by 3,4-dihydroxyphenylacetate 2,3-dioxygenase: hpcB (SPA1747).
2. 2-Hydroxy-5-carboxymethylmuconate semialdehyde => 5-Carboxymethyl-2-hydroxymuconate. 2-Hydroxy-5-carboxymethylmuconate semialdehyde + NAD+ + H2O <=> 5-Carboxymethyl-2-hydroxymuconate + NADH + H+ (R04418, EC 1.2.1.60). Catalysed by 5-carboxymethyl-2-hydroxymuconic-semialdehyde dehydrogenase: hpaE (SPA1748).
3. 5-Carboxymethyl-2-hydroxymuconate <=> 5-Carboxy-2-oxohept-3-enedioate (R04379, EC 5.3.3.10). Catalysed by 5-carboxymethyl-2-hydroxymuconate isomerase: hpcD (SPA1746).
4. 5-Carboxy-2-oxohept-3-enedioate => 2-Hydroxyhepta-2,4-dienedioate. Reaction R04380. No gene is listed for this step.
5. 2-Hydroxyhepta-2,4-dienedioate => 2-Oxohept-3-enedioate. Reaction R04134. No gene is listed for this step.

[Further reactions]
  Acetaldehyde => Acetyl-CoA. Acetaldehyde + CoA + NAD+ <=> Acetyl-CoA + NADH + H+ (R00228, EC 1.2.1.10). Catalysed by acetaldehyde dehydrogenase / alcohol dehydrogenase: adh (SPA1129).
  Phenol => 4-Hydroxybenzoate. 4-Hydroxybenzoate <=> Phenol + CO2 (R01238, EC 4.1.1.61). Catalysed by vanillate/4-hydroxybenzoate decarboxylase subunit C: SPA2778; flavin prenyltransferase: ubiX (SPA0508); vanillate/4-hydroxybenzoate decarboxylase subunit D: SPA2779.
  4-Hydroxyphenylacetate => 3,4-Dihydroxyphenylacetate. 4-Hydroxyphenylacetate + Oxygen + NADH + H+ <=> 3,4-Dihydroxyphenylacetate + NAD+ + H2O (R02698, EC 1.14.14.9). Catalysed by 4-hydroxyphenylacetate 3-monooxygenase: hpaB (SPA1751); flavin reductase (NADH): hpaC (SPA1752).
  1-Hydroxymethylnaphthalene => 1-Naphthaldehyde. 1-Hydroxymethylnaphthalene + NAD+ <=> 1-Naphthaldehyde + NADH + H+ (R06917, EC 1.1.1.1). Catalysed by acetaldehyde dehydrogenase / alcohol dehydrogenase: adh; alcohol dehydrogenase, propanol-preferring: adhP (SPA1301); alcohol dehydrogenase: SPA3887.
  (2-Naphthyl)methanol => 2-Naphthaldehyde. (2-Naphthyl)methanol + NAD+ <=> 2-Naphthaldehyde + NADH + H+ (R06927, EC 1.1.1.1). Catalysed by acetaldehyde dehydrogenase / alcohol dehydrogenase: adh; alcohol dehydrogenase, propanol-preferring: adhP; alcohol dehydrogenase: SPA3887.

Name of this pathway: Degradation of aromatic compounds - Salmonella enterica subsp. enterica serovar Paratyphi A ATCC9150
KEGG pathway spt01220
Class: Pathway map
